One subsystem of KBase model GCF_000017545.1, a genome-scale metabolic model of Fervidobacterium nodosum Rt17-B1: 6 reactions.
The model file names no subsystems; reactions are grouped by the subsystem or pathway that their identifiers have in BiGG, VMH, KEGG or MetaCyc, so a group may be only a fragment of its pathway.

reaction | equation | compartment | EC | gene rule | PMID
4-fumarylacetoacetate fumarylhydrolase | H+ + Fumarate + Acetoacetate → H2O + Fumarylacetoacetate | cytosol | 3.7.1.2 | - | -
4-Maleylacetoacetate cis-trans-isomerase | Fumarylacetoacetate → 4-Maleylacetoacetate | cytosol | 5.2.1.2 | - | -
Homogentisate:oxygen 1,2-oxidoreductase (decyclizing) | H+ + 4-Maleylacetoacetate → O2 + Homogentisate | cytosol | 1.13.11.5 | - | -
3-fumarylpyruvate fumarylhydrolase | Pyruvate + H+ + Fumarate → H2O + 3-Fumarylpyruvate | cytosol | 3.7.1.-, 3.7.1.20, 3.7.1.5 | - | -
3-Maleylpyruvate cis-trans-isomerase | 3-Fumarylpyruvate → Maleylpyruvate | cytosol | 5.2.1.2, 5.2.1.4 | - | -
Gentisate:oxygen 1,2-oxidoreductase (decyclizing) | H+ + Maleylpyruvate → O2 + Gentisate | cytosol | 1.13.11.4 | - | -

Subsystem: Tyrosine metabolism